One subsystem of Path2Models BMID000000142783, a genome-scale metabolic model of Listeria monocytogenes SLCC2755: 2 reactions and 2 genes.
The model assigns no subsystems; reactions are grouped by the KEGG pathway of their KEGG reaction, so a group may be only a fragment of its pathway. Arrows are two-way because the pipeline did not curate directions.

reaction | equation | compartment | EC | gene rule | PMID
acetaldehyde:NAD+ oxidoreductase (CoA-acetylating) | H(+) + NADH(2-) + acetyl-CoA(4-) <-> CoA + acetaldehyde + NAD(+) | intracellular | 1.2.1.10 | LMOSLCC2755_1644 | -
R03966 | (3E)-2-oxohex-3-enedioate <-> (3E)-2-oxohex-3-enedioate | intracellular | 5.3.2.-, 5.3.2.6 | LMOSLCC2755_2570 | -

Subsystem: Dioxin degradation